One subsystem of Lactobacillus reuteri strain LR0 (Tjmoutinho/Lactobacillus), a genome-scale metabolic model of Limosilactobacillus reuteri: 13 reactions and 2 genes.
The model file names no subsystems; reactions are grouped by the subsystem or pathway that their identifiers have in BiGG, VMH, KEGG or MetaCyc, so a group may be only a fragment of its pathway.

- NAD + (S)-3-Hydroxyhexadecanoyl-CoA <=> NADH + H+ + 3-Oxopalmitoyl-CoA in the cytosol. (S)-3-Hydroxyhexadecanoyl-CoA:NAD+ oxidoreductase (EC 1.1.1.211, 1.1.1.35), encoded by 1598_._311_._peg_._469 or 1598_._311_._peg_._469.
- Acetyl-CoA + Myristoyl-CoA <=> CoA + 3-Oxopalmitoyl-CoA in the cytosol. myristoyl-CoA:acetylCoA C-myristoyltransferase (EC 2.3.1.155, 2.3.1.16), encoded by 1598_._311_._peg_._531.
- Acetyl-CoA + Hexanoyl-CoA <=> CoA + 3-Oxooctanoyl-CoA in the cytosol. Hexanoyl-CoA:acetyl-CoA C-acyltransferase (EC 2.3.1.16), encoded by 1598_._311_._peg_._531.
- NAD + (S)-Hydroxyoctanoyl-CoA <=> NADH + H+ + 3-Oxooctanoyl-CoA in the cytosol. (S)-Hydroxyoctanoyl-CoA:NAD+ oxidoreductase (EC 1.1.1.211, 1.1.1.35), encoded by 1598_._311_._peg_._469 or 1598_._311_._peg_._469.
- NAD + (S)-3-Hydroxytetradecanoyl-CoA <=> NADH + H+ + 3-Oxotetradecanoyl-CoA in the cytosol. (S)-3-Hydroxytetradecanoyl-CoA:NAD+ oxidoreductase (EC 1.1.1.211, 1.1.1.35), encoded by 1598_._311_._peg_._469 or 1598_._311_._peg_._469.
- Acetyl-CoA + Lauroyl-CoA <=> CoA + 3-Oxotetradecanoyl-CoA in the cytosol. Lauroyl-CoA:acetyl-CoA C-acyltransferase (EC 2.3.1.16), encoded by 1598_._311_._peg_._531.
- NAD + (S)-Hydroxydecanoyl-CoA <=> NADH + H+ + 3-Oxodecanoyl-CoA in the cytosol. (S)-Hydroxydecanoyl-CoA:NAD+ oxidoreductase (EC 1.1.1.211, 1.1.1.35), encoded by 1598_._311_._peg_._469 or 1598_._311_._peg_._469.
- Acetyl-CoA + Octanoyl-CoA <=> CoA + 3-Oxodecanoyl-CoA in the cytosol. Octanoyl-CoA:acetyl-CoA C-acyltransferase (EC 2.3.1.16), encoded by 1598_._311_._peg_._531.
- Acetyl-CoA + Decanoyl-CoA <=> CoA + 3-Oxododecanoyl-CoA in the cytosol. Decanoyl-CoA:acetyl-CoA C-acyltransferase (EC 2.3.1.16), encoded by 1598_._311_._peg_._531.
- NAD + (S)-3-Hydroxydodecanoyl-CoA <=> NADH + H+ + 3-Oxododecanoyl-CoA in the cytosol. (S)-3-Hydroxydodecanoyl-CoA:NAD+ oxidoreductase (EC 1.1.1.211, 1.1.1.35), encoded by 1598_._311_._peg_._469 or 1598_._311_._peg_._469.
- NAD + (S)-3-Hydroxyacyl-CoA <=> NADH + H+ + 3-Oxoacyl-CoA in the cytosol. (3S)-3-Hydroxyacyl-CoA:NAD+ oxidoreductase (EC 1.1.1.-, 1.1.1.211, 1.1.1.35), encoded by 1598_._311_._peg_._469.
- NAD + (S)-Hydroxyhexanoyl-CoA <=> NADH + H+ + 3-Oxohexanoyl-CoA in the cytosol. (S)-Hydroxyhexanoyl-CoA:NAD+ oxidoreductase (EC 1.1.1.211, 1.1.1.35), encoded by 1598_._311_._peg_._469 or 1598_._311_._peg_._469.
- Acetyl-CoA + Butyryl-CoA <=> CoA + 3-Oxohexanoyl-CoA in the cytosol. butanoyl-CoA:acetyl-CoA C-butanoyltransferase (EC 2.3.1.16, 2.3.1.9), encoded by 1598_._311_._peg_._531 or 1598_._311_._peg_._531.

Subsystem: Fatty acid elongation